A KEGG organism pathway
Organism: Citrobacter pasteurii (Prokaryotes > Bacteria > Enterobacteria > Citrobacter) (part 1 of 10)
Projected from a reference pathway through KEGG orthologs, so not all of it need apply to this organism.

[Reaction sequence 1]
1) Acetyl-[acyl-carrier protein] + Malonyl-[acyl-carrier protein] <=> Acetoacetyl-[acp]. Acetyl-[acyl-carrier protein] + Malonyl-[acyl-carrier protein] <=> Acetoacetyl-[acp] + CO2 + Acyl-carrier protein (R04355, EC 2.3.1.179, 2.3.1.41). Catalysed by 3-oxoacyl-[acyl-carrier-protein] synthase I: CUC49_12135, CUC49_17960; 3-oxoacyl-[acyl-carrier-protein] synthase II: CUC49_10695, CUC49_17975.
2) Acetoacetyl-[acp] <=> (3R)-3-Hydroxybutanoyl-[acyl-carrier protein]. (3R)-3-Hydroxybutanoyl-[acyl-carrier protein] + NADP+ <=> Acetoacetyl-[acp] + NADPH + H+ (R04533, EC 1.1.1.100). Catalysed by 3-oxoacyl-[acyl-carrier protein] reductase: CUC49_10705, CUC49_17970.
3) (3R)-3-Hydroxybutanoyl-[acyl-carrier protein] <=> But-2-enoyl-[acyl-carrier protein]. (3R)-3-Hydroxybutanoyl-[acyl-carrier protein] <=> But-2-enoyl-[acyl-carrier protein] + H2O (R04428, EC 4.2.1.59). Catalysed by 3-hydroxyacyl-[acyl-carrier protein] dehydratase / trans-2-decenoyl-[acyl-carrier protein] isomerase: CUC49_04475; 3-hydroxyacyl-[acyl-carrier-protein] dehydratase: fabZ (CUC49_00895).
4) But-2-enoyl-[acyl-carrier protein] <=> Butyryl-[acp]. Butyryl-[acp] + NAD+ <=> But-2-enoyl-[acyl-carrier protein] + NADH + H+ (R04429, EC 1.3.1.9). Catalysed by enoyl-[acyl-carrier protein] reductase I: CUC49_08775. Alternatively: Butyryl-[acp] + NADP+ <=> But-2-enoyl-[acyl-carrier protein] + NADPH + H+ (R04430, EC 1.3.1.10). Catalysed by enoyl-[acyl-carrier protein] reductase I: CUC49_08775.
5) Butyryl-[acp] + Malonyl-[acyl-carrier protein] <=> 3-Oxohexanoyl-[acp]. Butyryl-[acp] + Malonyl-[acyl-carrier protein] <=> 3-Oxohexanoyl-[acp] + CO2 + Acyl-carrier protein (R04952, EC 2.3.1.179, 2.3.1.41). Catalysed by 3-oxoacyl-[acyl-carrier-protein] synthase I: CUC49_12135, CUC49_17960; 3-oxoacyl-[acyl-carrier-protein] synthase II: CUC49_10695, CUC49_17975.
6) 3-Oxohexanoyl-[acp] <=> (3R)-3-Hydroxyhexanoyl-[acyl-carrier protein]. (3R)-3-Hydroxyhexanoyl-[acyl-carrier protein] + NADP+ <=> 3-Oxohexanoyl-[acp] + NADPH + H+ (R04953, EC 1.1.1.100). Catalysed by 3-oxoacyl-[acyl-carrier protein] reductase: CUC49_10705, CUC49_17970.
7) (3R)-3-Hydroxyhexanoyl-[acyl-carrier protein] <=> trans-Hex-2-enoyl-[acp]. (3R)-3-Hydroxyhexanoyl-[acyl-carrier protein] <=> trans-Hex-2-enoyl-[acp] + H2O (R04954, EC 4.2.1.59). Catalysed by 3-hydroxyacyl-[acyl-carrier protein] dehydratase / trans-2-decenoyl-[acyl-carrier protein] isomerase: CUC49_04475; 3-hydroxyacyl-[acyl-carrier-protein] dehydratase: fabZ.
8) trans-Hex-2-enoyl-[acp] <=> Hexanoyl-[acp]. Hexanoyl-[acp] + NAD+ <=> trans-Hex-2-enoyl-[acp] + NADH + H+ (R04955, EC 1.3.1.9). Catalysed by enoyl-[acyl-carrier protein] reductase I: CUC49_08775. Alternatively: Hexanoyl-[acp] + NADP+ <=> trans-Hex-2-enoyl-[acp] + NADPH + H+ (R04956, EC 1.3.1.10). Catalysed by enoyl-[acyl-carrier protein] reductase I: CUC49_08775.
9) Hexanoyl-[acp] + Malonyl-[acyl-carrier protein] <=> 3-Oxooctanoyl-[acp]. Hexanoyl-[acp] + Malonyl-[acyl-carrier protein] <=> 3-Oxooctanoyl-[acp] + CO2 + Acyl-carrier protein (R04957, EC 2.3.1.179, 2.3.1.41). Catalysed by 3-oxoacyl-[acyl-carrier-protein] synthase I: CUC49_12135, CUC49_17960; 3-oxoacyl-[acyl-carrier-protein] synthase II: CUC49_10695, CUC49_17975.
10) 3-Oxooctanoyl-[acp] <=> (3R)-3-Hydroxyoctanoyl-[acyl-carrier protein]. (3R)-3-Hydroxyoctanoyl-[acyl-carrier protein] + NADP+ <=> 3-Oxooctanoyl-[acp] + NADPH + H+ (R04536, EC 1.1.1.100). Catalysed by 3-oxoacyl-[acyl-carrier protein] reductase: CUC49_10705, CUC49_17970.
11) (3R)-3-Hydroxyoctanoyl-[acyl-carrier protein] <=> trans-Oct-2-enoyl-[acp]. (3R)-3-Hydroxyoctanoyl-[acyl-carrier protein] <=> trans-Oct-2-enoyl-[acp] + H2O (R04537, EC 4.2.1.59). Catalysed by 3-hydroxyacyl-[acyl-carrier protein] dehydratase / trans-2-decenoyl-[acyl-carrier protein] isomerase: CUC49_04475; 3-hydroxyacyl-[acyl-carrier-protein] dehydratase: fabZ.
12) trans-Oct-2-enoyl-[acp] <=> Octanoyl-[acp]. Octanoyl-[acp] + NAD+ <=> trans-Oct-2-enoyl-[acp] + NADH + H+ (R04958, EC 1.3.1.9). Catalysed by enoyl-[acyl-carrier protein] reductase I: CUC49_08775. Alternatively: Octanoyl-[acp] + NADP+ <=> trans-Oct-2-enoyl-[acp] + NADPH + H+ (R04959, EC 1.3.1.10). Catalysed by enoyl-[acyl-carrier protein] reductase I: CUC49_08775.
13) Octanoyl-[acp] + Malonyl-[acyl-carrier protein] <=> 3-Oxodecanoyl-[acp]. Octanoyl-[acp] + Malonyl-[acyl-carrier protein] <=> 3-Oxodecanoyl-[acp] + CO2 + Acyl-carrier protein (R04960, EC 2.3.1.179, 2.3.1.41). Catalysed by 3-oxoacyl-[acyl-carrier-protein] synthase I: CUC49_12135, CUC49_17960; 3-oxoacyl-[acyl-carrier-protein] synthase II: CUC49_10695, CUC49_17975.
14) 3-Oxodecanoyl-[acp] <=> (3R)-3-Hydroxydecanoyl-[acyl-carrier protein]. (3R)-3-Hydroxydecanoyl-[acyl-carrier protein] + NADP+ <=> 3-Oxodecanoyl-[acp] + NADPH (R04534, EC 1.1.1.100). Catalysed by 3-oxoacyl-[acyl-carrier protein] reductase: CUC49_10705, CUC49_17970.
15) (3R)-3-Hydroxydecanoyl-[acyl-carrier protein] <=> trans-Dec-2-enoyl-[acp]. (3R)-3-Hydroxydecanoyl-[acyl-carrier protein] <=> trans-Dec-2-enoyl-[acp] + H2O (R04535, EC 4.2.1.59). Catalysed by 3-hydroxyacyl-[acyl-carrier protein] dehydratase / trans-2-decenoyl-[acyl-carrier protein] isomerase: CUC49_04475; 3-hydroxyacyl-[acyl-carrier-protein] dehydratase: fabZ.
16) trans-Dec-2-enoyl-[acp] <=> Decanoyl-[acp]. Decanoyl-[acp] + NAD+ <=> trans-Dec-2-enoyl-[acp] + NADH + H+ (R04961, EC 1.3.1.9). Catalysed by enoyl-[acyl-carrier protein] reductase I: CUC49_08775. Alternatively: Decanoyl-[acp] + NADP+ <=> trans-Dec-2-enoyl-[acp] + NADPH + H+ (R04962, EC 1.3.1.10). Catalysed by enoyl-[acyl-carrier protein] reductase I: CUC49_08775.
17) Decanoyl-[acp] + Malonyl-[acyl-carrier protein] <=> 3-Oxododecanoyl-[acp]. Decanoyl-[acp] + Malonyl-[acyl-carrier protein] <=> 3-Oxododecanoyl-[acp] + CO2 + Acyl-carrier protein (R04963, EC 2.3.1.179, 2.3.1.41). Catalysed by 3-oxoacyl-[acyl-carrier-protein] synthase I: CUC49_12135, CUC49_17960; 3-oxoacyl-[acyl-carrier-protein] synthase II: CUC49_10695, CUC49_17975.
18) 3-Oxododecanoyl-[acp] <=> (3R)-3-Hydroxydodecanoyl-[acyl-carrier protein]. (3R)-3-Hydroxydodecanoyl-[acyl-carrier protein] + NADP+ <=> 3-Oxododecanoyl-[acp] + NADPH + H+ (R04964, EC 1.1.1.100). Catalysed by 3-oxoacyl-[acyl-carrier protein] reductase: CUC49_10705, CUC49_17970.
19) (3R)-3-Hydroxydodecanoyl-[acyl-carrier protein] <=> trans-Dodec-2-enoyl-[acp]. (3R)-3-Hydroxydodecanoyl-[acyl-carrier protein] <=> trans-Dodec-2-enoyl-[acp] + H2O (R04965, EC 4.2.1.59). Catalysed by 3-hydroxyacyl-[acyl-carrier protein] dehydratase / trans-2-decenoyl-[acyl-carrier protein] isomerase: CUC49_04475; 3-hydroxyacyl-[acyl-carrier-protein] dehydratase: fabZ.
20) trans-Dodec-2-enoyl-[acp] <=> Dodecanoyl-[acyl-carrier protein]. Dodecanoyl-[acyl-carrier protein] + NAD+ <=> trans-Dodec-2-enoyl-[acp] + NADH + H+ (R04724, EC 1.3.1.9). Catalysed by enoyl-[acyl-carrier protein] reductase I: CUC49_08775. Alternatively: Dodecanoyl-[acyl-carrier protein] + NADP+ <=> trans-Dodec-2-enoyl-[acp] + NADPH + H+ (R04725, EC 1.3.1.10). Catalysed by enoyl-[acyl-carrier protein] reductase I: CUC49_08775.
21) Dodecanoyl-[acyl-carrier protein] + Malonyl-[acyl-carrier protein] <=> 3-Oxotetradecanoyl-[acp]. Dodecanoyl-[acyl-carrier protein] + Malonyl-[acyl-carrier protein] <=> 3-Oxotetradecanoyl-[acp] + CO2 + Acyl-carrier protein (R04726, EC 2.3.1.179, 2.3.1.41). Catalysed by 3-oxoacyl-[acyl-carrier-protein] synthase I: CUC49_12135, CUC49_17960; 3-oxoacyl-[acyl-carrier-protein] synthase II: CUC49_10695, CUC49_17975.
22) 3-Oxotetradecanoyl-[acp] <=> (3R)-3-Hydroxytetradecanoyl-[acyl-carrier protein]. (3R)-3-Hydroxytetradecanoyl-[acyl-carrier protein] + NADP+ <=> 3-Oxotetradecanoyl-[acp] + NADPH + H+ (R04566, EC 1.1.1.100). Catalysed by 3-oxoacyl-[acyl-carrier protein] reductase: CUC49_10705, CUC49_17970.
23) (3R)-3-Hydroxytetradecanoyl-[acyl-carrier protein] <=> trans-Tetradec-2-enoyl-[acp]. (3R)-3-Hydroxytetradecanoyl-[acyl-carrier protein] <=> trans-Tetradec-2-enoyl-[acp] + H2O (R04568, EC 4.2.1.59). Catalysed by 3-hydroxyacyl-[acyl-carrier protein] dehydratase / trans-2-decenoyl-[acyl-carrier protein] isomerase: CUC49_04475; 3-hydroxyacyl-[acyl-carrier-protein] dehydratase: fabZ.
24) trans-Tetradec-2-enoyl-[acp] <=> Tetradecanoyl-[acp]. Tetradecanoyl-[acp] + NAD+ <=> trans-Tetradec-2-enoyl-[acp] + NADH + H+ (R04966, EC 1.3.1.9). Catalysed by enoyl-[acyl-carrier protein] reductase I: CUC49_08775. Alternatively: Tetradecanoyl-[acp] + NADP+ <=> trans-Tetradec-2-enoyl-[acp] + NADPH + H+ (R04967, EC 1.3.1.10). Catalysed by enoyl-[acyl-carrier protein] reductase I: CUC49_08775.
25) Tetradecanoyl-[acp] + Malonyl-[acyl-carrier protein] <=> 3-Oxohexadecanoyl-[acp]. Tetradecanoyl-[acp] + Malonyl-[acyl-carrier protein] <=> 3-Oxohexadecanoyl-[acp] + CO2 + Acyl-carrier protein (R04968, EC 2.3.1.179, 2.3.1.41). Catalysed by 3-oxoacyl-[acyl-carrier-protein] synthase I: CUC49_12135, CUC49_17960; 3-oxoacyl-[acyl-carrier-protein] synthase II: CUC49_10695, CUC49_17975.
26) 3-Oxohexadecanoyl-[acp] <=> (3R)-3-Hydroxypalmitoyl-[acyl-carrier protein]. (3R)-3-Hydroxypalmitoyl-[acyl-carrier protein] + NADP+ <=> 3-Oxohexadecanoyl-[acp] + NADPH + H+ (R04543, EC 1.1.1.100). Catalysed by 3-oxoacyl-[acyl-carrier protein] reductase: CUC49_10705, CUC49_17970.
27) (3R)-3-Hydroxypalmitoyl-[acyl-carrier protein] <=> trans-Hexadec-2-enoyl-[acp]. (3R)-3-Hydroxypalmitoyl-[acyl-carrier protein] <=> trans-Hexadec-2-enoyl-[acp] + H2O (R04544, EC 4.2.1.59). Catalysed by 3-hydroxyacyl-[acyl-carrier protein] dehydratase / trans-2-decenoyl-[acyl-carrier protein] isomerase: CUC49_04475; 3-hydroxyacyl-[acyl-carrier-protein] dehydratase: fabZ.
28) trans-Hexadec-2-enoyl-[acp] <=> Hexadecanoyl-[acp]. Hexadecanoyl-[acp] + NAD+ <=> trans-Hexadec-2-enoyl-[acp] + NADH + H+ (R04969, EC 1.3.1.9). Catalysed by enoyl-[acyl-carrier protein] reductase I: CUC49_08775. Alternatively: Hexadecanoyl-[acp] + NADP+ <=> trans-Hexadec-2-enoyl-[acp] + NADPH + H+ (R04970, EC 1.3.1.10). Catalysed by enoyl-[acyl-carrier protein] reductase I: CUC49_08775.

[Reaction sequence 2 (genes listed for only part of it)]
1) Palmitoyl-CoA <=> trans-Hexadec-2-enoyl-CoA. Palmitoyl-CoA + FAD <=> trans-Hexadec-2-enoyl-CoA + FADH2 (R01279, EC 1.3.99.-). Catalysed by acyl-CoA dehydrogenase: fadE (CUC49_01095).
2) trans-Hexadec-2-enoyl-CoA <=> (S)-3-Hydroxyhexadecanoyl-CoA. (S)-3-Hydroxyhexadecanoyl-CoA <=> trans-Hexadec-2-enoyl-CoA + H2O (R04738, EC 4.2.1.17). Catalysed by 3-hydroxyacyl-CoA dehydrogenase / enoyl-CoA hydratase / 3-hydroxybutyryl-CoA epimerase: fadJ (CUC49_12185); 3-hydroxyacyl-CoA dehydrogenase / enoyl-CoA hydratase / 3-hydroxybutyryl-CoA epimerase / enoyl-CoA isomerase: fadB (CUC49_19810).
3) (S)-3-Hydroxyhexadecanoyl-CoA <=> 3-Oxopalmitoyl-CoA. (S)-3-Hydroxyhexadecanoyl-CoA + NAD+ <=> 3-Oxopalmitoyl-CoA + NADH + H+ (R04737, EC 1.1.1.35). Catalysed by 3-hydroxyacyl-CoA dehydrogenase / enoyl-CoA hydratase / 3-hydroxybutyryl-CoA epimerase: fadJ; 3-hydroxyacyl-CoA dehydrogenase / enoyl-CoA hydratase / 3-hydroxybutyryl-CoA epimerase / enoyl-CoA isomerase: fadB.
4) 3-Oxopalmitoyl-CoA <=> Tetradecanoyl-CoA + Acetyl-CoA. Tetradecanoyl-CoA + Acetyl-CoA <=> CoA + 3-Oxopalmitoyl-CoA (R03991, EC 2.3.1.16). Catalysed by acetyl-CoA acyltransferase: fadI (CUC49_12190), fadA (CUC49_19805).
5) Tetradecanoyl-CoA <=> trans-Tetradec-2-enoyl-CoA. Tetradecanoyl-CoA + FAD <=> trans-Tetradec-2-enoyl-CoA + FADH2 (R03990, EC 1.3.99.-). Catalysed by acyl-CoA dehydrogenase: fadE.
6) trans-Tetradec-2-enoyl-CoA <=> (S)-3-Hydroxytetradecanoyl-CoA. (S)-3-Hydroxytetradecanoyl-CoA <=> trans-Tetradec-2-enoyl-CoA + H2O (R04740, EC 4.2.1.17). Catalysed by 3-hydroxyacyl-CoA dehydrogenase / enoyl-CoA hydratase / 3-hydroxybutyryl-CoA epimerase: fadJ; 3-hydroxyacyl-CoA dehydrogenase / enoyl-CoA hydratase / 3-hydroxybutyryl-CoA epimerase / enoyl-CoA isomerase: fadB.
7) (S)-3-Hydroxytetradecanoyl-CoA <=> 3-Oxotetradecanoyl-CoA. (S)-3-Hydroxytetradecanoyl-CoA + NAD+ <=> 3-Oxotetradecanoyl-CoA + NADH (R04739, EC 1.1.1.35). Catalysed by 3-hydroxyacyl-CoA dehydrogenase / enoyl-CoA hydratase / 3-hydroxybutyryl-CoA epimerase: fadJ; 3-hydroxyacyl-CoA dehydrogenase / enoyl-CoA hydratase / 3-hydroxybutyryl-CoA epimerase / enoyl-CoA isomerase: fadB.
8) 3-Oxotetradecanoyl-CoA <=> Lauroyl-CoA + Acetyl-CoA. Lauroyl-CoA + Acetyl-CoA <=> CoA + 3-Oxotetradecanoyl-CoA (R03858, EC 2.3.1.16). Catalysed by acetyl-CoA acyltransferase: fadI, fadA.
9) Lauroyl-CoA <=> 2-trans-Dodecenoyl-CoA. Lauroyl-CoA + FAD <=> 2-trans-Dodecenoyl-CoA + FADH2 (R03857, EC 1.3.99.-). Catalysed by acyl-CoA dehydrogenase: fadE.
10) 2-trans-Dodecenoyl-CoA <=> (S)-3-Hydroxydodecanoyl-CoA. (S)-3-Hydroxydodecanoyl-CoA <=> 2-trans-Dodecenoyl-CoA + H2O (R04170, EC 4.2.1.17). Catalysed by 3-hydroxyacyl-CoA dehydrogenase / enoyl-CoA hydratase / 3-hydroxybutyryl-CoA epimerase: fadJ; 3-hydroxyacyl-CoA dehydrogenase / enoyl-CoA hydratase / 3-hydroxybutyryl-CoA epimerase / enoyl-CoA isomerase: fadB.
11) (S)-3-Hydroxydodecanoyl-CoA <=> 3-Oxododecanoyl-CoA. (S)-3-Hydroxydodecanoyl-CoA + NAD+ <=> 3-Oxododecanoyl-CoA + NADH + H+ (R04741, EC 1.1.1.35). Catalysed by 3-hydroxyacyl-CoA dehydrogenase / enoyl-CoA hydratase / 3-hydroxybutyryl-CoA epimerase: fadJ; 3-hydroxyacyl-CoA dehydrogenase / enoyl-CoA hydratase / 3-hydroxybutyryl-CoA epimerase / enoyl-CoA isomerase: fadB.
12) 3-Oxododecanoyl-CoA <=> Decanoyl-CoA + Acetyl-CoA. Decanoyl-CoA + Acetyl-CoA <=> CoA + 3-Oxododecanoyl-CoA (R04742, EC 2.3.1.16). Catalysed by acetyl-CoA acyltransferase: fadI, fadA.
13) Decanoyl-CoA <=> trans-Dec-2-enoyl-CoA. Decanoyl-CoA + FAD <=> trans-Dec-2-enoyl-CoA + FADH2 (R04754, EC 1.3.99.-). Catalysed by acyl-CoA dehydrogenase: fadE.
14) trans-Dec-2-enoyl-CoA <=> (S)-Hydroxydecanoyl-CoA. (S)-Hydroxydecanoyl-CoA <=> trans-Dec-2-enoyl-CoA + H2O (R04744, EC 4.2.1.17). Catalysed by 3-hydroxyacyl-CoA dehydrogenase / enoyl-CoA hydratase / 3-hydroxybutyryl-CoA epimerase: fadJ; 3-hydroxyacyl-CoA dehydrogenase / enoyl-CoA hydratase / 3-hydroxybutyryl-CoA epimerase / enoyl-CoA isomerase: fadB.
15) (S)-Hydroxydecanoyl-CoA <=> 3-Oxodecanoyl-CoA. Reaction R04743. No gene is listed for this step.
16) 3-Oxodecanoyl-CoA <=> Octanoyl-CoA + Acetyl-CoA. Octanoyl-CoA + Acetyl-CoA <=> CoA + 3-Oxodecanoyl-CoA (R03778, EC 2.3.1.16). Catalysed by acetyl-CoA acyltransferase: fadI, fadA.
17) Octanoyl-CoA <=> trans-Oct-2-enoyl-CoA. Octanoyl-CoA + FAD <=> trans-Oct-2-enoyl-CoA + FADH2 (R03777, EC 1.3.99.-). Catalysed by acyl-CoA dehydrogenase: fadE.
18) trans-Oct-2-enoyl-CoA <=> (S)-3-Hydroxyoctanoyl-CoA. (S)-3-Hydroxyoctanoyl-CoA <=> trans-Oct-2-enoyl-CoA + H2O (R04746, EC 4.2.1.17). Catalysed by 3-hydroxyacyl-CoA dehydrogenase / enoyl-CoA hydratase / 3-hydroxybutyryl-CoA epimerase: fadJ; 3-hydroxyacyl-CoA dehydrogenase / enoyl-CoA hydratase / 3-hydroxybutyryl-CoA epimerase / enoyl-CoA isomerase: fadB.
19) (S)-3-Hydroxyoctanoyl-CoA <=> 3-Oxooctanoyl-CoA. (S)-3-Hydroxyoctanoyl-CoA + NAD+ <=> 3-Oxooctanoyl-CoA + NADH + H+ (R04745, EC 1.1.1.35). Catalysed by 3-hydroxyacyl-CoA dehydrogenase / enoyl-CoA hydratase / 3-hydroxybutyryl-CoA epimerase: fadJ; 3-hydroxyacyl-CoA dehydrogenase / enoyl-CoA hydratase / 3-hydroxybutyryl-CoA epimerase / enoyl-CoA isomerase: fadB.
20) 3-Oxooctanoyl-CoA <=> Hexanoyl-CoA + Acetyl-CoA. Hexanoyl-CoA + Acetyl-CoA <=> CoA + 3-Oxooctanoyl-CoA (R04747, EC 2.3.1.16). Catalysed by acetyl-CoA acyltransferase: fadI, fadA.
21) Hexanoyl-CoA <=> trans-Hex-2-enoyl-CoA. Hexanoyl-CoA + FAD <=> trans-Hex-2-enoyl-CoA + FADH2 (R04751, EC 1.3.99.-). Catalysed by acyl-CoA dehydrogenase: fadE.
22) trans-Hex-2-enoyl-CoA <=> (S)-Hydroxyhexanoyl-CoA. (S)-Hydroxyhexanoyl-CoA <=> trans-Hex-2-enoyl-CoA + H2O (R04749, EC 4.2.1.17). Catalysed by 3-hydroxyacyl-CoA dehydrogenase / enoyl-CoA hydratase / 3-hydroxybutyryl-CoA epimerase: fadJ; 3-hydroxyacyl-CoA dehydrogenase / enoyl-CoA hydratase / 3-hydroxybutyryl-CoA epimerase / enoyl-CoA isomerase: fadB.
23) (S)-Hydroxyhexanoyl-CoA <=> 3-Oxohexanoyl-CoA. (S)-Hydroxyhexanoyl-CoA + NAD+ <=> 3-Oxohexanoyl-CoA + NADH + H+ (R04748, EC 1.1.1.35). Catalysed by 3-hydroxyacyl-CoA dehydrogenase / enoyl-CoA hydratase / 3-hydroxybutyryl-CoA epimerase: fadJ; 3-hydroxyacyl-CoA dehydrogenase / enoyl-CoA hydratase / 3-hydroxybutyryl-CoA epimerase / enoyl-CoA isomerase: fadB.
24) 3-Oxohexanoyl-CoA <=> Butanoyl-CoA + Acetyl-CoA. Acetyl-CoA + Butanoyl-CoA <=> CoA + 3-Oxohexanoyl-CoA (R01177, EC 2.3.1.16, 2.3.1.9). Catalysed by acetyl-CoA C-acetyltransferase: CUC49_07915, CUC49_11700, CUC49_14695; acetyl-CoA acyltransferase: fadI, fadA.
25) Butanoyl-CoA <=> Crotonoyl-CoA. Butanoyl-CoA + FAD <=> FADH2 + Crotonoyl-CoA (R01175, EC 1.3.99.-). Catalysed by acyl-CoA dehydrogenase: fadE.
26) Crotonoyl-CoA <=> (S)-3-Hydroxybutanoyl-CoA. (S)-3-Hydroxybutanoyl-CoA <=> Crotonoyl-CoA + H2O (R03026, EC 4.2.1.17). Catalysed by 3-hydroxyacyl-CoA dehydrogenase / enoyl-CoA hydratase / 3-hydroxybutyryl-CoA epimerase: fadJ; 3-hydroxyacyl-CoA dehydrogenase / enoyl-CoA hydratase / 3-hydroxybutyryl-CoA epimerase / enoyl-CoA isomerase: fadB.
27) (S)-3-Hydroxybutanoyl-CoA <=> Acetoacetyl-CoA. (S)-3-Hydroxybutanoyl-CoA + NAD+ <=> Acetoacetyl-CoA + NADH + H+ (R01975, EC 1.1.1.35). Catalysed by 3-hydroxyacyl-CoA dehydrogenase / enoyl-CoA hydratase / 3-hydroxybutyryl-CoA epimerase: fadJ; 3-hydroxyacyl-CoA dehydrogenase / enoyl-CoA hydratase / 3-hydroxybutyryl-CoA epimerase / enoyl-CoA isomerase: fadB.
28) Acetoacetyl-CoA <=> Acetyl-CoA. 2 Acetyl-CoA <=> CoA + Acetoacetyl-CoA (R00238, EC 2.3.1.16, 2.3.1.9). Catalysed by acetyl-CoA C-acetyltransferase: CUC49_07915, CUC49_11700, CUC49_14695; acetyl-CoA acyltransferase: fadI, fadA.

[Reaction sequence 3 (genes listed for only part of it)]
1) GTP <=> Formamidopyrimidine nucleoside triphosphate. GTP + H2O <=> Formamidopyrimidine nucleoside triphosphate (R00428, EC 3.5.4.16). Catalysed by GTP cyclohydrolase IA: CUC49_11260.
2) Formamidopyrimidine nucleoside triphosphate <=> 2,5-Diaminopyrimidine nucleoside triphosphate. Formamidopyrimidine nucleoside triphosphate + H2O <=> 2,5-Diaminopyrimidine nucleoside triphosphate + Formate (R05046, EC 3.5.4.16). Catalysed by GTP cyclohydrolase IA: CUC49_11260.
3) 2,5-Diaminopyrimidine nucleoside triphosphate <=> 2,5-Diamino-6-(5'-triphosphoryl-3',4'-trihydroxy-2'-oxopentyl)-amino-4-oxopyrimidine (R05048, EC 3.5.4.16). Catalysed by GTP cyclohydrolase IA: CUC49_11260.
4) 2,5-Diamino-6-(5'-triphosphoryl-3',4'-trihydroxy-2'-oxopentyl)-amino-4-oxopyrimidine <=> 7,8-Dihydroneopterin 3'-triphosphate. 7,8-Dihydroneopterin 3'-triphosphate + H2O <=> 2,5-Diamino-6-(5'-triphosphoryl-3',4'-trihydroxy-2'-oxopentyl)-amino-4-oxopyrimidine (R04639, EC 3.5.4.16). Catalysed by GTP cyclohydrolase IA: CUC49_11260.
5) 7,8-Dihydroneopterin 3'-triphosphate <=> Dihydroneopterin phosphate. 7,8-Dihydroneopterin 3'-triphosphate + H2O <=> Dihydroneopterin phosphate + Diphosphate (R04638, EC 3.6.1.67). Catalysed by dihydroneopterin triphosphate diphosphatase: CUC49_09850.
6) Dihydroneopterin phosphate <=> 7,8-Dihydroneopterin. Reaction R04621. No gene is listed for this step.
- Alternative to steps 5-6: 7,8-Dihydroneopterin 3'-triphosphate <=> 7,8-Dihydroneopterin. 7,8-Dihydroneopterin 3'-triphosphate + 3 H2O <=> 7,8-Dihydroneopterin + 3 Orthophosphate (R04620, EC 3.1.3.1). Catalysed by alkaline phosphatase: CUC49_01625.
7) 7,8-Dihydroneopterin <=> 6-(Hydroxymethyl)-7,8-dihydropterin. 7,8-Dihydroneopterin <=> Glycolaldehyde + 6-(Hydroxymethyl)-7,8-dihydropterin (R03504, EC 4.1.2.25). Catalysed by 7,8-dihydroneopterin aldolase/epimerase/oxygenase: folB (CUC49_15805).
8) 6-(Hydroxymethyl)-7,8-dihydropterin <=> 6-Hydroxymethyl-7,8-dihydropterin diphosphate. ATP + 6-(Hydroxymethyl)-7,8-dihydropterin <=> AMP + 6-Hydroxymethyl-7,8-dihydropterin diphosphate (R03503, EC 2.7.6.3). Catalysed by 2-amino-4-hydroxy-6-hydroxymethyldihydropteridine diphosphokinase: CUC49_00675.
9) From the product of step 7: 6-(Hydroxymethyl)-7,8-dihydropterin <=> Dihydropteroate. 6-(Hydroxymethyl)-7,8-dihydropterin + 4-Aminobenzoate <=> Dihydropteroate + H2O (R03066, EC 2.5.1.15). Catalysed by dihydropteroate synthase: CUC49_16535.
10) From the product of step 8: 6-Hydroxymethyl-7,8-dihydropterin diphosphate <=> Dihydropteroate. 6-Hydroxymethyl-7,8-dihydropterin diphosphate + 4-Aminobenzoate <=> Diphosphate + Dihydropteroate (R03067, EC 2.5.1.15). Catalysed by dihydropteroate synthase: CUC49_16535.
11) Dihydropteroate <=> Dihydrofolate. ATP + Dihydropteroate + L-Glutamate <=> ADP + Orthophosphate + Dihydrofolate (R02237, EC 6.3.2.12, 6.3.2.17). Catalysed by dihydrofolate synthase / folylpolyglutamate synthase: CUC49_12070.
12) Dihydrofolate <=> Tetrahydrofolate. Tetrahydrofolate + NAD+ <=> Dihydrofolate + NADH + H+ (R00936, EC 1.5.1.3). Catalysed by dihydrofolate reductase: CUC49_00245; dihydromonapterin reductase / dihydrofolate reductase: CUC49_07460. Alternatively: Tetrahydrofolate + NADP+ <=> Dihydrofolate + NADPH + H+ (R00939, EC 1.5.1.3). Catalysed by dihydrofolate reductase: CUC49_00245; dihydromonapterin reductase / dihydrofolate reductase: CUC49_07460.

[Reaction sequence 4]
1) Acetyl-CoA + Oxaloacetate <=> Citrate. Citrate + CoA <=> Acetyl-CoA + H2O + Oxaloacetate (R00351, EC 2.3.3.1, 2.3.3.5). Catalysed by citrate synthase: gltA (CUC49_03305); 2-methylcitrate synthase: CUC49_01390.
2) Citrate <=> Isocitrate. Citrate <=> cis-Aconitate + H2O (R01325, EC 4.2.1.3). Catalysed by aconitate hydratase 2 / 2-methylisocitrate dehydratase: acnB (CUC49_00605); aconitate hydratase A / 2-methylisocitrate dehydratase: acnA (CUC49_08845). Then: Isocitrate <=> cis-Aconitate + H2O (R01900, EC 4.2.1.3). Catalysed by aconitate hydratase 2 / 2-methylisocitrate dehydratase: acnB; aconitate hydratase A / 2-methylisocitrate dehydratase: acnA. Alternatively: Citrate <=> Isocitrate (R01324, EC 4.2.1.3). Catalysed by aconitate hydratase 2 / 2-methylisocitrate dehydratase: acnB; aconitate hydratase A / 2-methylisocitrate dehydratase: acnA.
3) Isocitrate <=> 2-Oxoglutarate. Isocitrate + NADP+ <=> Oxalosuccinate + NADPH + H+ (R01899, EC 1.1.1.42). Catalysed by isocitrate dehydrogenase: CUC49_05950. Then: Oxalosuccinate <=> 2-Oxoglutarate + CO2 (R00268, EC 1.1.1.42). Catalysed by isocitrate dehydrogenase: CUC49_05950. Alternatively: Isocitrate + NADP+ <=> 2-Oxoglutarate + CO2 + NADPH + H+ (R00267, EC 1.1.1.42). Catalysed by isocitrate dehydrogenase: CUC49_05950.
4) 2-Oxoglutarate + Enzyme N6-(lipoyl)lysine => [Dihydrolipoyllysine-residue succinyltransferase] S-succinyldihydrolipoyllysine. 2-Oxoglutarate + Thiamin diphosphate <=> 3-Carboxy-1-hydroxypropyl-ThPP + CO2 (R00621, EC 1.2.4.2). Catalysed by 2-oxoglutarate dehydrogenase E1 component: CUC49_03335. Then: 3-Carboxy-1-hydroxypropyl-ThPP + Enzyme N6-(lipoyl)lysine <=> [Dihydrolipoyllysine-residue succinyltransferase] S-succinyldihydrolipoyllysine + Thiamin diphosphate (R03316, EC 1.2.4.2). Catalysed by 2-oxoglutarate dehydrogenase E1 component: CUC49_03335. Alternatively: 2-Oxoglutarate + Enzyme N6-(lipoyl)lysine <=> [Dihydrolipoyllysine-residue succinyltransferase] S-succinyldihydrolipoyllysine + CO2 (R01700, EC 1.2.4.2). Catalysed by 2-oxoglutarate dehydrogenase E1 component: CUC49_03335.
5) [Dihydrolipoyllysine-residue succinyltransferase] S-succinyldihydrolipoyllysine => Succinyl-CoA + Enzyme N6-(dihydrolipoyl)lysine. Succinyl-CoA + Enzyme N6-(dihydrolipoyl)lysine <=> CoA + [Dihydrolipoyllysine-residue succinyltransferase] S-succinyldihydrolipoyllysine (R02570, EC 2.3.1.61). Catalysed by 2-oxoglutarate dehydrogenase E2 component (dihydrolipoamide succinyltransferase): CUC49_03340.
6) Enzyme N6-(dihydrolipoyl)lysine <=> Enzyme N6-(lipoyl)lysine. Enzyme N6-(dihydrolipoyl)lysine + NAD+ <=> Enzyme N6-(lipoyl)lysine + NADH + H+ (R07618, EC 1.8.1.4). Catalysed by dihydrolipoyl dehydrogenase: lpdA (CUC49_00585).
7) Succinyl-CoA <=> Succinate. ATP + Succinate + CoA <=> ADP + Orthophosphate + Succinyl-CoA (R00405, EC 6.2.1.5). Catalysed by succinyl-CoA synthetase alpha subunit: CUC49_03350; succinyl-CoA synthetase beta subunit: CUC49_03345.
8) Succinate <=> Fumarate. Quinone + Succinate <=> Hydroquinone + Fumarate (R02164, EC 1.3.5.1). Catalysed by succinate dehydrogenase flavoprotein subunit: CUC49_03325; succinate dehydrogenase iron-sulfur subunit: sdhB (CUC49_03330); succinate dehydrogenase cytochrome b subunit: sdhC (CUC49_03315); succinate dehydrogenase membrane anchor subunit: sdhD (CUC49_03320); succinate dehydrogenase flavoprotein subunit: CUC49_21615; succinate dehydrogenase iron-sulfur subunit: CUC49_21610; succinate dehydrogenase subunit C: CUC49_21605; succinate dehydrogenase subunit D: CUC49_21600.
9) Fumarate <=> (S)-Malate. (S)-Malate <=> Fumarate + H2O (R01082, EC 4.2.1.2). Catalysed by fumarate hydratase D: CUC49_06750; fumarate hydratase, class I: CUC49_03375, CUC49_07390, CUC49_21400; fumarate hydratase, class II: fumC (CUC49_07395).
10) (S)-Malate <=> Oxaloacetate. (S)-Malate + NAD+ <=> Oxaloacetate + NADH + H+ (R00342, EC 1.1.1.37). Catalysed by malate dehydrogenase: CUC49_16820. Alternatively: (S)-Malate + Quinone <=> Oxaloacetate + Hydroquinone (R00361, EC 1.1.5.4). Catalysed by malate dehydrogenase (quinone): mqo (CUC49_11615).

[Reaction sequence 5]
1) 5-Phospho-alpha-D-ribose 1-diphosphate + L-Glutamine <=> 5-Phosphoribosylamine. 5-Phosphoribosylamine + Diphosphate + L-Glutamate <=> L-Glutamine + 5-Phospho-alpha-D-ribose 1-diphosphate + H2O (R01072, EC 2.4.2.14). Catalysed by amidophosphoribosyltransferase: CUC49_12055.
2) 5-Phosphoribosylamine <=> 5'-Phosphoribosylglycinamide. ATP + 5-Phosphoribosylamine + Glycine <=> ADP + Orthophosphate + 5'-Phosphoribosylglycinamide (R04144, EC 6.3.4.13). Catalysed by phosphoribosylamine---glycine ligase: CUC49_20675.
3) 5'-Phosphoribosylglycinamide <=> 5'-Phosphoribosyl-N-formylglycinamide. 10-Formyltetrahydrofolate + 5'-Phosphoribosylglycinamide <=> Tetrahydrofolate + 5'-Phosphoribosyl-N-formylglycinamide (R04325, EC 2.1.2.2). Catalysed by phosphoribosylglycinamide formyltransferase 1: CUC49_12790. Alternatively: Formate + ATP + 5'-Phosphoribosylglycinamide <=> ADP + Orthophosphate + 5'-Phosphoribosyl-N-formylglycinamide (R06974, EC 6.3.1.21). Catalysed by phosphoribosylglycinamide formyltransferase 2: CUC49_09770.
4) 5'-Phosphoribosyl-N-formylglycinamide <=> 2-(Formamido)-N1-(5'-phosphoribosyl)acetamidine. ATP + 5'-Phosphoribosyl-N-formylglycinamide + L-Glutamine + H2O <=> ADP + Orthophosphate + 2-(Formamido)-N1-(5'-phosphoribosyl)acetamidine + L-Glutamate (R04463, EC 6.3.5.3). Catalysed by phosphoribosylformylglycinamidine synthase: CUC49_13195.
5) 2-(Formamido)-N1-(5'-phosphoribosyl)acetamidine <=> Aminoimidazole ribotide. ATP + 2-(Formamido)-N1-(5'-phosphoribosyl)acetamidine <=> ADP + Orthophosphate + Aminoimidazole ribotide (R04208, EC 6.3.3.1). Catalysed by phosphoribosylformylglycinamidine cyclo-ligase: CUC49_12785.
6) Aminoimidazole ribotide <=> 5-Carboxyamino-1-(5-phospho-D-ribosyl)imidazole. ATP + Aminoimidazole ribotide + HCO3- <=> ADP + Orthophosphate + 5-Carboxyamino-1-(5-phospho-D-ribosyl)imidazole (R07404, EC 6.3.4.18). Catalysed by 5-(carboxyamino)imidazole ribonucleotide synthase: CUC49_02360.
7) 5-Carboxyamino-1-(5-phospho-D-ribosyl)imidazole <=> 1-(5-Phospho-D-ribosyl)-5-amino-4-imidazolecarboxylate (R07405, EC 5.4.99.18). Catalysed by 5-(carboxyamino)imidazole ribonucleotide mutase: purE (CUC49_02365).
8) 1-(5-Phospho-D-ribosyl)-5-amino-4-imidazolecarboxylate <=> 1-(5'-Phosphoribosyl)-5-amino-4-(N-succinocarboxamide)-imidazole. ATP + 1-(5-Phospho-D-ribosyl)-5-amino-4-imidazolecarboxylate + L-Aspartate <=> ADP + Orthophosphate + 1-(5'-Phosphoribosyl)-5-amino-4-(N-succinocarboxamide)-imidazole (R04591, EC 6.3.2.6). Catalysed by phosphoribosylaminoimidazole-succinocarboxamide synthase: CUC49_12705.

Name of this pathway: Metabolic pathways - Citrobacter pasteurii
KEGG pathway cpar01100
Class: Pathway map
